Citrate cycle (TCA cycle) in Helicobacter pylori (strain B38)
Subsystem of Path2Models BMID000000140862, a genome-scale metabolic model of Helicobacter pylori (strain B38). It holds 19 reactions and 23 genes.
The model assigns no subsystems; reactions are grouped by the KEGG pathway of their KEGG reaction, so a group may be only a fragment of its pathway. Arrows are two-way because the pipeline did not curate directions.

1. oxalosuccinate carboxy-lyase (2-oxoglutarate-forming), EC 1.1.1.41, 1.1.1.42, 4.1.1.-
   H(+) + oxalatosuccinate(3-) <-> CO(2) + 2-oxoglutarate  (intracellular)
   Genes: HELPY_0025 or MetaCyc_GJAG_30_MONOMER
   KEGG R00268

2. 2-oxoglutarate:ferredoxin oxidoreductase (decarboxylating), EC 1.2.7.3
   2 H(+) + CO(2) + 2 reduced ferredoxin + succinyl-CoA(5-) <-> CoA + 2 oxidized ferredoxin + 2-oxoglutarate  (intracellular)
   Genes: HELPY_0783 or HELPY_0784 or HELPY_0785 or HELPY_0786
   KEGG R01197

3. Isocitrate:NAD+ oxidoreductase (decarboxylating), EC 1.1.1.286, 1.1.1.41
   NAD(+) + isocitrate(3-) <-> NADH(2-) + CO(2) + 2-oxoglutarate  (intracellular)
   Genes: HELPY_0025
   KEGG R00709

4. R00621, EC 1.2.4.2
   2 H(+) + 2-oxoglutarate + Thiamine diphosphate <-> CO(2) + 3-Carboxy-1-hydroxypropyl-ThPP  (intracellular)
   Genes: HELPY_0783 or HELPY_0784 or HELPY_0785 or HELPY_0786
   KEGG R00621

5. R03316, EC 1.2.4.2
   [Dihydrolipoyllysine-residue succinyltransferase] S-succinyldihydrolipoyllysine + Thiamine diphosphate <-> 3-Carboxy-1-hydroxypropyl-ThPP + Enzyme N6-(lipoyl)lysine  (intracellular)
   Genes: HELPY_0783 or HELPY_0784 or HELPY_0785 or HELPY_0786
   KEGG R03316

6. enzyme N6-(dihydrolipoyl)lysine:NAD+ oxidoreductase, EC 1.8.1.4
   H(+) + NADH(2-) + Enzyme N6-(lipoyl)lysine <-> dihydrolipoylprotein + NAD(+)  (intracellular)
   Genes: HELPY_0783 or HELPY_0784 or HELPY_0785 or HELPY_0786 or HELPY_1077 or HELPY_1078 or HELPY_1079 or HELPY_1081
   KEGG R07618

7. succinyl-CoA:enzyme N6-(dihydrolipoyl)lysine S-succinyltransferase, EC 2.3.1.61
   dihydrolipoylprotein + succinyl-CoA(5-) <-> CoA + [Dihydrolipoyllysine-residue succinyltransferase] S-succinyldihydrolipoyllysine  (intracellular)
   Genes: HELPY_0783 or HELPY_0784 or HELPY_0785 or HELPY_0786
   KEGG R02570

8. acetyl-CoA:enzyme N6-(dihydrolipoyl)lysine S-acetyltransferase, EC 2.3.1.12
   dihydrolipoylprotein + acetyl-CoA(4-) <-> CoA + [Dihydrolipoyllysine-residue acetyltransferase] S-acetyldihydrolipoyllysine  (intracellular)
   Genes: HELPY_1077 or HELPY_1078 or HELPY_1079 or HELPY_1081
   KEGG R02569

9. R03270, EC 1.2.4.1
   H(+) + [Dihydrolipoyllysine-residue acetyltransferase] S-acetyldihydrolipoyllysine + Thiamine diphosphate <-> 2-Hydroxyethyl-ThPP + Enzyme N6-(lipoyl)lysine  (intracellular)
   Genes: HELPY_1077 or HELPY_1078 or HELPY_1079 or HELPY_1081
   KEGG R03270

10. pyruvate:thiamin diphosphate acetaldehydetransferase (decarboxylating), EC 1.2.4.1, 2.2.1.6, 4.1.1.1
   H(+) + H(+) + pyruvate + Thiamine diphosphate <-> CO(2) + 2-Hydroxyethyl-ThPP  (intracellular)
   Genes: HELPY_1077 or HELPY_1078 or HELPY_1079 or HELPY_1081
   KEGG R00014

11. pyruvate:ferredoxin 2-oxidoreductase (CoA-acetylating), EC 1.2.7.-, 1.2.7.1
   H(+) + CO(2) + reduced ferredoxin + acetyl-CoA(4-) <-> CoA + oxidized ferredoxin + pyruvate  (intracellular)
   Genes: HELPY_1077 or HELPY_1078 or HELPY_1079 or HELPY_1081 or MetaCyc_GJAG_1062_MONOMER or MetaCyc_GJAG_1063_MONOMER or MetaCyc_GJAG_1064_MONOMER or MetaCyc_GJAG_1065_MONOMER
   KEGG R01196

12. (S)-malate:NAD+ oxidoreductase, EC 1.1.1.299, 1.1.1.37, 1.1.1.38
   H(+) + NADH(2-) + oxaloacetate <-> NAD(+) + (S)-malate  (intracellular)
   KEGG R00342

13. (S)-malate hydro-lyase (fumarate-forming), EC 4.2.1.2
   H2O + fumarate(2-) <-> (S)-malate  (intracellular)
   Genes: HELPY_1301 or MetaCyc_GJAG_1286_MONOMER
   KEGG R01082

14. Isocitrate:NADP+ oxidoreductase, EC 1.1.1.42
   H(+) + oxalatosuccinate(3-) + NADPH <-> NADP(+) + isocitrate(3-)  (intracellular)
   Genes: HELPY_0025
   KEGG R01899

15. isocitrate hydro-lyase (cis-aconitate-forming), EC 4.2.1.3
   H2O + cis-aconitate(3-) <-> isocitrate(3-)  (intracellular)
   Genes: HELPY_0585
   KEGG R01900

16. citrate hydro-lyase (cis-aconitate-forming), EC 4.2.1.3, 4.2.1.4
   H2O + cis-aconitate(3-) <-> citrate  (intracellular)
   Genes: HELPY_0585 or MetaCyc_GJAG_574_MONOMER
   KEGG R01325

17. acetyl-CoA:oxaloacetate C-acetyltransferase (thioester-hydrolysing), EC 2.3.3.1, 2.3.3.3, 4.1.3.7
   H2O + acetyl-CoA(4-) + oxaloacetate <-> H(+) + CoA + citrate  (intracellular)
   Genes: HELPY_0024 or MetaCyc_GJAG_29_MONOMER
   KEGG R00351

18. acetyl-CoA:oxaloacetate C-acetyltransferase [(pro-S)-carboxymethyl-forming, ADP-phosphorylating], EC 2.3.3.8, 4.1.3.6
   CoA + citrate + ATP <-> acetyl-CoA(4-) + oxaloacetate + ADP + phosphate  (intracellular)
   Genes: HELPY_0024
   KEGG R00352

19. Succinate:ubiquinone oxidoreductase, EC 1.3.5.1
   succinate(2-) + Ubiquinone <-> Ubiquinol + fumarate(2-)  (intracellular)
   Genes: HELPY_0194 or HELPY_0195 or HELPY_0196
   KEGG R02164